# alpha-Linolenic acid metabolism - Halomonas sp. A3H3
KEGG pathway haah00592
Organism: Halomonas sp. A3H3 (Prokaryotes > Bacteria > other Gammaproteobacteria > Halomonas)
The steps and any description are KEGG's general ones. This genome's genes are matched to them by orthology.
Only part of this genome's gene assignments is listed here.
Class: Metabolism > Lipid metabolism

## Reactions
* 3-Oxo-OPC8-CoA => OPC6-CoA. OPC6-CoA + Acetyl-CoA <=> CoA + 3-Oxo-OPC8-CoA (R07891, EC 2.3.1.16). Catalysed by acetyl-CoA acyltransferase: paaE (HALA3H3_800022).
* 3-Oxo-OPC6-CoA => OPC4-CoA. OPC4-CoA + Acetyl-CoA <=> CoA + 3-Oxo-OPC6-CoA (R07895, EC 2.3.1.16). Catalysed by acetyl-CoA acyltransferase: paaE.
* 3-Oxo-OPC4-CoA => (+)-7-Isojasmonic acid CoA. (+)-7-Isojasmonic acid CoA + Acetyl-CoA <=> CoA + 3-Oxo-OPC4-CoA (R07899, EC 2.3.1.16). Catalysed by acetyl-CoA acyltransferase: paaE.
